# Nucleotide excision repair - Escherichia coli O9 HS (commensal)
KEGG pathway ecx03420
Organism: Escherichia coli O9 HS (commensal) (Prokaryotes > Bacteria > Enterobacteria > Escherichia)
Genes are placed on KEGG's reference pathway by orthology. The organism may not use every step.
Class: Genetic Information Processing > Replication and repair

## Genes
* mfd (EcHS_A1237): transcription-repair coupling factor [K03723; EC 5.6.2.4]
* uvrA (EcHS_A4300): excinuclease ABC, A subunit [K03701]
* uvrB (EcHS_A0833): excinuclease ABC, B subunit [K03702]
* uvrC (EcHS_A2011): excinuclease ABC, C subunit [K03703]
* uvrD (EcHS_A4038): DNA helicase II [K03657; EC 5.6.2.4]
* polA (EcHS_A4088): DNA polymerase I [K02335; EC 2.7.7.7]
* ligB (EcHS_A3858): NAD(+)-dependent DNA ligase LigB [K01972; EC 6.5.1.2]
* ligA (EcHS_A2546): DNA ligase, NAD-dependent [K01972; EC 6.5.1.2]
